Fructose and mannose metabolism in an organism or community that the file does not name
Subsystem of ModelinRefCondition_phpyr_c (bgoli/cbmpy-dev), a genome-scale metabolic model of an organism or community that the file does not name. It holds 3 reactions.
The model file names no subsystems; reactions are grouped by the subsystem or pathway that their identifiers have in BiGG, VMH, KEGG or MetaCyc, so a group may be only a fragment of its pathway.

1. GDP-L-fucose synthase (GFUCS), EC 1.1.1.271
   H+ + NADPH + GDP-4-dehydro-6-deoxy-D-mannose -> NADP+ + GDP-L-fucose  (cytosol)

2. D-Fructose 1-phosphate D-glyceraldehyde-3-phosphate-lyase (FBA2), EC 4.1.2.13
   D-Fructose 1-phosphate <-> D-Glyceraldehyde + Dihydroxyacetone phosphate  (cytosol)

3. mannose-1-phosphate guanylyltransferase (MAN1PT), EC 2.7.7.13
   H+ + GTP + D-Mannose 1-phosphate -> Diphosphate + GDP-D-mannose  (cytosol)